Path2Models BMID000000141243: Pentose and glucuronate interconversions
Organism: Pseudomonas aeruginosa (strain LESB58)
5 reactions and 11 genes.
The model assigns no subsystems; reactions are grouped by the KEGG pathway of their KEGG reaction, so a group may be only a fragment of its pathway. Arrows are two-way because the pipeline did not curate directions.

1. D-Ribulose-5-phosphate 3-epimerase (MNXR4653_i), EC 5.1.3.1
   D-xylulose 5-phosphate(2-) <-> D-ribulose 5-phosphate(2-)  (intracellular)
   Genes: PLES_06041 or MetaCyc_GHJW_607_MONOMER
   KEGG R01529

2. ATP:D-xylulose 5-phosphotransferase (MNXR35620_i), EC 2.7.1.17
   H(+) + D-xylulose 5-phosphate(2-) + ADP <-> ATP + D-Xylulose  (intracellular)
   Genes: PLES_29601
   KEGG R01639

3. UTP:alpha-D-glucose-1-phosphate uridylyltransferase (MNXR37123_i), EC 2.7.7.9
   H(+) + diphosphate(3-) + UDP-D-glucose(2-) <-> H(+) + UTP (3-) + alpha-D-glucose 1-phosphate(2-)  (intracellular)
   Genes: PLES_33001 or MetaCyc_GHJW_3343_MONOMER
   KEGG R00289

4. UDP-glucose:NAD+ 6-oxidoreductase (MNXR24865_i), EC 1.1.1.22
   H2O + UDP-D-glucose(2-) + 2 NAD(+) <-> 3 H(+) + 2 NADH(2-) + UDP-alpha-D-glucuronate(3-)  (intracellular)
   Genes: PLES_14741 or PLES_33011
   KEGG R00286

5. 2,5-dioxopentanoate:NADP+ 5-oxidoreductase (MNXR5727_i), EC 1.2.1.-, 1.2.1.26, 1.2.1.3
   H2O + NADP(+) + 2,5-dioxopentanoate <-> 2 H(+) + 2-oxoglutarate + NADPH  (intracellular)
   Genes: PLES_09541 or PLES_33381 or PLES_42961 or PLES_52851
   KEGG R00264

Genes: PLES_06041, MetaCyc_GHJW_607_MONOMER, PLES_29601, PLES_33001, MetaCyc_GHJW_3343_MONOMER, PLES_14741, PLES_33011, PLES_09541, PLES_33381, PLES_42961, PLES_52851